Path2Models BMID000000141749: Drug metabolism - other enzymes
Organism: Chromohalobacter salexigens (strain DSM 3043 / ATCC BAA-138 / NCIMB 13768)
1 reaction and 1 gene.
The model assigns no subsystems; reactions are grouped by the KEGG pathway of their KEGG reaction, so a group may be only a fragment of its pathway. Arrows are two-way because the pipeline did not curate directions.

1. S-Adenosyl-L-methionine:thiopurine S-methyltransferase (MNXR7696_i), EC 2.1.1.67
   H(+) + 6-methylthiopurine + S-adenosyl-L-homocysteine <=> purine-6-thiol + S-adenosyl-L-methionine  (intracellular)
   Genes: MetaCyc_GCJW_2601_MONOMER
   KEGG R03701, R08236